SRR9220487.asm1 (Gibbons-Lab/2021_microbiome_course_data): Fatty Acid Metabolism
Organism: an organism or community that the file does not name
141 reactions and 17 genes.
The model file names no subsystems; reactions are grouped by the subsystem or pathway that their identifiers have in BiGG, VMH, KEGG or MetaCyc, so a group may be only a fragment of its pathway.

1. 3R 3 Hydroxypentanoyl CoA reductase (3HPTNCOAR)
   3-Hydroxypentoyl-CoA + NADP+ → 3 Oxopentanoyl CoA + H+ + NADPH  (cytosol)
   Genes: k141_94_79

2. 3 Oxopentanoyl CoA thiolase (KAT33)
   3 Oxopentanoyl CoA + CoA → Acetyl-CoA + Propanoyl-CoA  (cytosol)
   Genes: k141_94_78

3. Fatty acid synthase  n C80   lumped reaction (FAS80_L), EC 2.3.1.85
   Acetyl-CoA + 8 H+ + 3 Malonyl CoA + 6 NADPH → 3 CO2 + 4 CoA + 2 H2O + 6 NADP+ + Octanoate (n-C8:0)  (cytosol)
   Genes: k141_122_22

4. Fatty acid synthase  n C100 (FAS100), EC 2.3.1.85
   3 H+ + Malonyl CoA + 2 NADPH + Octanoate (n-C8:0) → CO2 + CoA + Decanoate (n-C10:0) + H2O + 2 NADP+  (cytosol)
   Genes: k141_122_22

5. Fatty acid synthase  n C120 (FAS120), EC 2.3.1.85
   Decanoate (n-C10:0) + 3 H+ + Malonyl CoA + 2 NADPH → CO2 + CoA + Dodecanoate (n-C12:0) + H2O + 2 NADP+  (cytosol)
   Genes: k141_122_22

6. Fatty acid synthase  n C140 (FAS140), EC 2.3.1.85
   Dodecanoate (n-C12:0) + 3 H+ + Malonyl CoA + 2 NADPH → CO2 + CoA + H2O + 2 NADP+ + Tetradecanoate (n-C14:0)  (cytosol)
   Genes: k141_122_22 or k141_13_62

7. Fatty acid oxidation (tetradecanoate) (FAO1)
   ATP + 7 CoA + 6 FAD + 6 H2O + 6 NAD+ + Tetradecanoate (n-C14:0) → 7 Acetyl-CoA + AMP + 6 FADH2 + 6 H+ + 6 NADH + Diphosphate  (cytosol)
   Genes: k141_107_119 and k141_45_44 and k141_5_11 and k141_5_9

8. Fatty acid synthase  n C160 (FAS160), EC 2.3.1.85
   3 H+ + Malonyl CoA + 2 NADPH + Tetradecanoate (n-C14:0) → CO2 + CoA + H2O + Hexadecanoate (n-C16:0) + 2 NADP+  (cytosol)
   Genes: k141_122_22

9. Fatty acid oxidation (n-C16:0) (FAO2)
   ATP + 8 CoA + 7 FAD + 7 H2O + Hexadecanoate (n-C16:0) + 7 NAD+ → 8 Acetyl-CoA + AMP + 7 FADH2 + 7 H+ + 7 NADH + Diphosphate  (cytosol)
   Genes: k141_107_119 and k141_45_44 and k141_5_11 and k141_5_9

10. Fatty acid synthase  n C180 (FAS180), EC 2.3.1.85
   3 H+ + Hexadecanoate (n-C16:0) + Malonyl CoA + 2 NADPH → CO2 + CoA + H2O + 2 NADP+ + Octadecanoate (n-C18:0)  (cytosol)
   Genes: k141_122_22

11. Fatty acid oxidation (octadecanoate) (FAO3)
   ATP + 9 CoA + 8 FAD + 8 H2O + 8 NAD+ + Octadecanoate (n-C18:0) → 9 Acetyl-CoA + AMP + 8 FADH2 + 8 H+ + 8 NADH + Diphosphate  (cytosol)
   Genes: k141_107_119 and k141_45_44 and k141_5_11 and k141_5_9

12. Fatty acid synthase  n C181 (FAS181)
   4 H+ + Hexadecanoate (n-C16:0) + Malonyl CoA + 3 NADPH + O2 → CO2 + CoA + 3 H2O + 3 NADP+ + Octadecenoate (n-C18:1)  (cytosol)
   Genes: k141_122_22

13. FAO10
   ATP + 9 CoA + 7 FAD + 8 H2O + 8 NAD+ + Octadecenoate (n-C18:1) → 9 Acetyl-CoA + AMP + 7 FADH2 + 8 H+ + 8 NADH + Diphosphate  (cytosol)
   Genes: k141_107_119 and k141_45_44 and k141_5_11 and k141_5_9

14. Fatty acid synthase  n C161 (FAS161)
   4 H+ + Malonyl CoA + 3 NADPH + O2 + Tetradecanoate (n-C14:0) → CO2 + CoA + 3 H2O + Hexadecenoate (n-C16:1) + 3 NADP+  (cytosol)
   Genes: k141_122_22

15. FAO11
   ATP + 8 CoA + 6 FAD + 7 H2O + Hexadecenoate (n-C16:1) + 7 NAD+ → 8 Acetyl-CoA + AMP + 6 FADH2 + 7 H+ + 7 NADH + Diphosphate  (cytosol)
   Genes: k141_107_119 and k141_45_44 and k141_5_11 and k141_5_9

16. Long-Chain-Fatty-Acid Coenzyme A Ligase (HMR_0188)
   ATP + CoA + Dodecanoate (n-C12:0) → AMP + Dodecanoyl-CoA (n-C12:0CoA) + Diphosphate  (cytosol)
   Genes: k141_137_50 or k141_149_96 or k141_45_25

17. Acyl CoA dehydrogenase  acyl CoA dehydrogenase  oleicyl CoA   C181d9 (ACOAD26f)
   FAD + Octadecenoyl-CoA (n-C18:1CoA) ⇌ FADH2 + Trans cis octadeca 2 9 dienoyl CoA  (cytosol)
   Genes: k141_2_113

18. 3 hydroxyacyl CoA dehydratase  3 hydroxy  9Z  octadecenyl CoA (ECOAH29)
   S 3 hydroxy 9Z octadecenyl CoA ⇌ H2O + Trans cis octadeca 2 9 dienoyl CoA  (cytosol)
   Genes: k141_5_7 or k141_94_79

19. 3 hydroxyacyl CoA dehydratase  3 hydroxy  11Z  octadecenyl CoA (ECOAH25)
   3 hydroxy 11Z octadecenyl CoA ⇌ H2O + Trans cis octadeca 2 11 dienoyl CoA  (cytosol)
   Genes: k141_5_7 or k141_94_79

20. Acyl CoA dehydrogenase  vaccenyl CoA (ACOAD22f)
   FAD + Vaccenyl coenzyme A ⇌ FADH2 + Trans cis octadeca 2 11 dienoyl CoA  (cytosol)
   Genes: k141_2_113

21. 3 hydroxyacyl CoA dehydratase  3 hydroxy  9Z  hexadecenyl CoA (ECOAH26)
   S 3 hydroxy 9Z hexadecenyl CoA ⇌ H2O + (E)-hexadec-2-enoyl-CoA  (cytosol)
   Genes: k141_5_7 or k141_94_79

22. Acyl CoA dehydrogenase  cis hexadec 9 enoyl CoA (ACOAD23f)
   FAD + Hexadecenoyl-CoA (n-C16:1CoA) ⇌ FADH2 + (E)-hexadec-2-enoyl-CoA  (cytosol)
   Genes: k141_2_113

23. 3 hydroxyacyl CoA dehydratase  3 hydroxy  7Z  tetradecenyl CoA (ECOAH27)
   S 3 hydroxy 7Z tetradecenyl CoA ⇌ H2O + Trans cis tetradeca 2 7 dienoyl CoA  (cytosol)
   Genes: k141_5_7 or k141_94_79

24. Acyl CoA dehydrogenase  cis tetradec 7 enoyl CoA (ACOAD24f)
   FAD + Tetradecenoyl-CoA (n-C14:1CoA) ⇌ FADH2 + Trans cis tetradeca 2 7 dienoyl CoA  (cytosol)
   Genes: k141_2_113

25. 3 hydroxyacyl CoA dehydratase  3 hydroxy  5Z  dodedecenyl CoA (ECOAH28)
   S 3 hydroxy 5Z dodedecenyl CoA ⇌ Trans cis dodedeca 2 5 dienoyl CoA + H2O  (cytosol)
   Genes: k141_5_7 or k141_94_79

26. Acyl CoA dehydrogenase  cis dodedec 5 enoyl CoA  C121d5 (ACOAD25f)
   Cis dodedec 5 enoyl CoA + FAD + H+ ⇌ Trans cis dodedeca 2 5 dienoyl CoA + FADH2  (cytosol)
   Genes: k141_2_113

27. 3 hydroxyacyl CoA dehydratase  3 hydroxy  7Z  hexadecenyl CoA (ECOAH30)
   S 3 hydroxy 7Z hexadecenyl CoA ⇌ H2O + Trans cis hexadeca 2 7 dienoyl CoA  (cytosol)
   Genes: k141_5_7 or k141_94_79

28. Acyl CoA dehydrogenase  cis hexadec 7 enoyl CoA (ACOAD27f)
   FAD + Cis hexadec 7 enoyl CoA ⇌ FADH2 + Trans cis hexadeca 2 7 dienoyl CoA  (cytosol)
   Genes: k141_2_113

29. 3 hydroxyacyl CoA dehydratase  3 hydroxy  5Z  tetradecenyl CoA (ECOAH31)
   3-hydroxy-(5Z)-dodecenoyl-CoA ⇌ H2O + Trans cis tetradeca 2 5 dienoyl CoA  (cytosol)
   Genes: k141_5_7 or k141_94_79

30. Acyl CoA dehydrogenase  cis tetradec 5 enoyl CoA (ACOAD28f)
   FAD + Cis tetradec 5 enoyl CoATetradecenoyl CoA n C141d5CoA ⇌ FADH2 + Trans cis tetradeca 2 5 dienoyl CoA  (cytosol)
   Genes: k141_2_113

31. 3 hydroxyacyl CoA dehydratase  3 hydroxy  6Z  octadecenyl CoA (ECOAH32)
   S 3 hydroxy 6Z octadecenyl CoA ⇌ H2O + Trans cis octadeca 2 6 dienoyl CoA  (cytosol)
   Genes: k141_5_7 or k141_94_79

32. Acyl CoA dehydrogenase  petroselenyl CoA (ACOAD29f)
   FAD + Petroselenic coenzyme A + 2 H+ ⇌ FADH2 + Trans cis octadeca 2 6 dienoyl CoA  (cytosol)
   Genes: k141_2_113

33. 3 hydroxyacyl CoA dehydratase  3 hydroxy  4Z  hexadecenyl CoA (ECOAH33)
   S 3 hydroxy 4Z hexadecenyl CoA ⇌ H2O + Trans cis hexadeca 2 4 dienoyl CoA  (cytosol)
   Genes: k141_5_7 or k141_94_79

34. Acyl CoA dehydrogenase  cis hexadec 4 enoyl CoA (ACOAD30f)
   FAD + Cis hexadec 4 enoyl CoA + H+ ⇌ FADH2 + Trans cis hexadeca 2 4 dienoyl CoA  (cytosol)
   Genes: k141_2_113

35. 3 hydroxyacyl CoA dehydratase  3 hydroxy  9Z 12Z  octadec dienyl CoA (ECOAH34)
   S 3 hydroxy 9Z 12Z octadecedienyl CoA ⇌ H2O + Trans cis cis octadeca 2 9 12 trienoyl CoA  (cytosol)
   Genes: k141_5_7 or k141_94_79

36. Acyl CoA dehydrogenase  linoleic coenzyme A (ACOAD31f)
   FAD + Linoleic coenzyme A ⇌ FADH2 + Trans cis cis octadeca 2 9 12 trienoyl CoA + 2 H+  (cytosol)
   Genes: k141_2_113

37. 3 hydroxyacyl CoA dehydratase  3 hydroxy  7Z 10Z  hexadec dienyl CoA (ECOAH35)
   3-hydroxy-(7Z,10Z)-hexadecadienoyl-CoA ⇌ H2O + Trans cis cis hexadeca 2 7 10 trienoyl CoA  (cytosol)
   Genes: k141_5_7 or k141_94_79

38. Acyl CoA dehydrogenase  cis cis hexadec 7 10 dienoyl CoA (ACOAD32f)
   FAD + Cis cis hexadec 7 10 dienoyl CoA ⇌ FADH2 + Trans cis cis hexadeca 2 7 10 trienoyl CoA  (cytosol)
   Genes: k141_2_113

39. 3 hydroxyacyl CoA dehydratase  3 hydroxy  5Z 8Z  tetradec dienyl CoA (ECOAH36)
   S 3 hydroxy 5Z 8Z tetradecedienyl CoA ⇌ H2O + Trans cis cis tetradec 2 5 8 trienoyl CoA  (cytosol)
   Genes: k141_5_7 or k141_94_79

40. Acyl CoA dehydrogenase  cis cis tetradec 5 8 dienoyl CoA (ACOAD33f)
   FAD + Cis cis tetradec 5 8 dienoyl CoA ⇌ FADH2 + Trans cis cis tetradec 2 5 8 trienoyl CoA  (cytosol)
   Genes: k141_2_113

41. 3 hydroxyacyl CoA dehydratase  3 hydroxy  6Z  dodedecenyl CoA (ECOAH37)
   S 3 hydroxy 6Z dodedecenyl CoA ⇌ Trans cis dodedec 2 6 dienoyl CoA + H2O  (cytosol)
   Genes: k141_5_7 or k141_94_79

42. 3 hydroxyacyl CoA dehydratase  3 hydroxy  4Z  decenyl CoA (ECOAH38)
   3 Hydroxy 4Z decenoyl CoA ⇌ 2 trans 4 cis decadienoyl CoA + H2O  (cytosol)
   Genes: k141_5_7 or k141_94_79

43. 2 4 dienoyl CoA reductase (24DECOAR)
   2 trans 4 cis decadienoyl CoA + H+ + NADPH → Trans-Dec-2-enoyl-CoA + NADP+  (cytosol)
   Genes: k141_33_113

44. Acyl CoA dehydrogenase  4 cis decenoyl CoA (ACOAD34f)
   4 cis decenoyl CoA + FAD + 2 H+ ⇌ 2 trans 4 cis decadienoyl CoA + FADH2  (cytosol)
   Genes: k141_2_113

45. Fatty acid  CoA ligase  tetradecenoate (FACOAL141), EC 6.2.1.3
   ATP + CoA + Tetradecenoate (n-C14:1) → AMP + Diphosphate + Tetradecenoyl-CoA (n-C14:1CoA)  (cytosol)
   Genes: k141_137_50 or k141_149_96 or k141_45_25

46. Fatty acid CoA ligase  octadecenoate transport via vectoral Co A coupling (FACOAL181d11tpp)
   ATP [cytosol] + CoA [cytosol] + H+ [periplasm] + Vaccenic acid [periplasm] → AMP [cytosol] + H+ [cytosol] + Diphosphate [cytosol] + Vaccenyl coenzyme A [cytosol]
   Genes: k141_149_96 or k141_91_14

47. Palmitoyl Coenzyme A Hydrolase (HMR_0260)
   H2O + Vaccenyl coenzyme A → CoA + H+ + Vaccenic acid  (cytosol)
   Genes: k141_121_47

48. Fatty acid CoA ligase  petroselenic acid transport via vectoral Co A coupling (FACOAL181d6t2pp)
   ATP [cytosol] + CoA [cytosol] + H+ [periplasm] + Petroselaidic acid [periplasm] → AMP [cytosol] + H+ [cytosol] + Diphosphate [cytosol] + Petroselenic coenzyme A [cytosol]
   Genes: k141_149_96 or k141_91_14

49. Fatty acid CoA ligase  linoleic acid transport via vectoral Co A coupling (FACOAL182t2pp)
   ATP [cytosol] + CoA [cytosol] + H+ [periplasm] + Linoleic acid (all cis C18:2) n-6 [periplasm] → AMP [cytosol] + H+ [cytosol] + Linoleic coenzyme A [cytosol] + Diphosphate [cytosol]
   Genes: k141_149_96 or k141_91_14

50. Linoleoyl-CoA hydrolase (18:2(9Z,12Z)) (FACOAE1829Z12Z), EC 3.1.2.2
   H2O + Linoleic coenzyme A → CoA + H+ + Linoleic acid (all cis C18:2) n-6  (cytosol)
   Genes: k141_121_47

51. Fatty acid  CoA ligase  hexanoate (FACOAL60i)
   ATP + CoA + Hexanoate (n-C6:0) → AMP + Hexanoyl-CoA (n-C6:0CoA) + Diphosphate  (cytosol)
   Genes: k141_149_96

52. Fatty acid  CoA ligase  heptanoate transport via vectoral Co A coupling (FACOAL70t2pp)
   ATP [cytosol] + CoA [cytosol] + H+ [periplasm] + Heptanoate [periplasm] → AMP [cytosol] + H+ [cytosol] + Heptanoyl-COA [cytosol] + Diphosphate [cytosol]
   Genes: k141_149_96 or k141_91_14

53. Acyl CoA dehydrogenase  heptanoyl CoA (ACOAD10f)
   FAD + Heptanoyl-COA + 2 H+ ⇌ FADH2 + Hep 2 enoyl CoA  (cytosol)
   Genes: k141_2_113

54. 3 hydroxyacyl CoA dehydratase  3 hydroxyheptanoyl CoA (ECOAH14)
   H2O + Hep 2 enoyl CoA ⇌ 3 Hydroxyheptanoyl CoA  (cytosol)
   Genes: k141_5_7 or k141_94_79

55. 3 hydroxyacyl CoA dehydrogenase   3 oxoheptaryl CoA (HACD10i)
   3 Hydroxyheptanoyl CoA + NAD+ → 3 oxoheptanoyl CoA + H+ + NADH  (cytosol)
   Genes: k141_94_79

56. Acetyl CoA C acyltransferase  3 oxoheptaryl CoA (KAT10)
   3 oxoheptanoyl CoA + CoA → Acetyl-CoA + Pentanoyl-CoA  (cytosol)
   Genes: k141_109_174 or k141_94_78

57. Fatty acid CoA thioesterase  pentanoate (FACOAE50)
   H2O + Pentanoyl-CoA → CoA + H+ + Pentanoate  (cytosol)
   Genes: k141_121_47

58. Fatty acid  CoA ligase  pentanoate (FACOAL50i)
   ATP + CoA + Pentanoate → AMP + Diphosphate + Pentanoyl-CoA  (cytosol)
   Genes: k141_149_96

59. Fatty acid CoA thioesterase  heptanoate (FACOAE70)
   H2O + Heptanoyl-COA → CoA + H+ + Heptanoate  (cytosol)
   Genes: k141_121_47

60. Acyl-CoA synthetase (7:0) (FACOAL_70_c)
   ATP + CoA + Heptanoate → AMP + Heptanoyl-COA + Diphosphate  (cytosol)
   Genes: k141_149_96

61. Fatty acid  CoA ligase  nonanoic acid transport via vectoral Co A coupling (FACOAL90t2pp)
   ATP [cytosol] + CoA [cytosol] + H+ [periplasm] + Nonanoate [periplasm] → AMP [cytosol] + H+ [cytosol] + Nonanoyl CoA [cytosol] + Diphosphate [cytosol]
   Genes: k141_149_96 or k141_91_14

62. Acyl CoA dehydrogenase  nonanoyl CoA (ACOAD11f)
   FAD + Nonanoyl CoA ⇌ FADH2 + Nona 2 enoyl CoA + 2 H+  (cytosol)
   Genes: k141_2_113

63. 3 hydroxyacyl CoA dehydratase  3 hydroxynonanoyl CoA (ECOAH15)
   H2O + Nona 2 enoyl CoA ⇌ 3 Hydroxynonanoyl CoA  (cytosol)
   Genes: k141_5_7 or k141_94_79

64. 3 hydroxyacyl CoA dehydrogenase  3 oxononaryl CoA (HACD11i)
   3 Hydroxynonanoyl CoA + NAD+ → 3 Oxononanoyl CoA + H+ + NADH  (cytosol)
   Genes: k141_94_79

65. Acetyl CoA C acyltransferase  3 oxononaryl CoA (KAT11)
   3 Oxononanoyl CoA + CoA → Acetyl-CoA + Heptanoyl-COA  (cytosol)
   Genes: k141_109_174 or k141_94_78

66. Fatty acid CoA thioesterase  nonanoate (FACOAE90)
   H2O + Nonanoyl CoA → CoA + H+ + Nonanoate  (cytosol)
   Genes: k141_121_47

67. Fatty acid  CoA ligase  nonanoic acid (FACOAL90i)
   ATP + CoA + Nonanoate → AMP + Nonanoyl CoA + Diphosphate  (cytosol)
   Genes: k141_149_96

68. Fatty acid  CoA ligase  Phenyl decanoate transport via vectoral Co A coupling (FACOALP100t2pp)
   ATP [cytosol] + CoA [cytosol] + H+ [periplasm] + 10 Phenyldecanoic acid [periplasm] → AMP [cytosol] + H+ [cytosol] + Phenyl Decanoyl CoA Phe C100CoA [cytosol] + Diphosphate [cytosol]
   Genes: k141_149_96 or k141_91_14

69. Acyl CoA dehydrogenase  Phenyldecanoyl CoA (ACOAD12f)
   FAD + Phenyl Decanoyl CoA Phe C100CoA + 2 H+ ⇌ FADH2 + Phenyl deca 2 enoyl CoA  (cytosol)
   Genes: k141_2_113

70. 3 hydroxyacyl CoA dehydratase  3 hydroxyphenyldecanoyl CoA (ECOAH16)
   H2O + Phenyl deca 2 enoyl CoA ⇌ 3 Hydroxyphenyldecanoyl CoA  (cytosol)
   Genes: k141_5_7 or k141_94_79

71. 3 hydroxyacyl CoA dehydrogenase  3 oxophenydecanoyl CoA (HACD12i)
   3 Hydroxyphenyldecanoyl CoA + NAD+ → 3 Oxophenyldecanoyl CoA + H+ + NADH  (cytosol)
   Genes: k141_94_79

72. Acetyl CoA C acyltransferase  3 oxophenyldecanoyl CoA (KAT12)
   3 Oxophenyldecanoyl CoA + CoA → Acetyl-CoA + Phenyl Octanoyl CoA Phe C80CoA  (cytosol)
   Genes: k141_94_78

73. Acyl CoA dehydrogenase  Phenyloctanoyl CoA (ACOAD14f)
   FAD + Phenyl Octanoyl CoA Phe C80CoA + 2 H+ ⇌ FADH2 + Phenyl octa 2 enoyl CoA  (cytosol)
   Genes: k141_2_113

74. 3 hydroxyacyl CoA dehydratase  3 hydroxyphenyloctanoyl CoA (ECOAH18)
   H2O + Phenyl octa 2 enoyl CoA ⇌ 3 Hydroxyphenyloctanoyl CoA  (cytosol)
   Genes: k141_5_7 or k141_94_79

75. 3 hydroxyacyl CoA dehydrogenase  3 oxophenyoctanoyl CoA (HACD14i)
   3 Hydroxyphenyloctanoyl CoA + NAD+ → 3 Oxophenyloctanoyl CoA + H+ + NADH  (cytosol)
   Genes: k141_94_79

76. Acetyl CoA C acyltransferase  3 oxophenyloctanoyl CoA (KAT14)
   3 Oxophenyloctanoyl CoA + CoA → Acetyl-CoA + Phenyl Hexanoyl CoA Phe C160CoA  (cytosol)
   Genes: k141_94_78

77. Acyl CoA dehydrogenase  Phenylhexanoyl CoA (ACOAD16f)
   FAD + Phenyl Hexanoyl CoA Phe C160CoA + 2 H+ ⇌ FADH2 + Phenyl hexa 2 enoyl CoA  (cytosol)
   Genes: k141_2_113

78. 3 hydroxyacyl CoA dehydratase  3 hydroxyphenylhexanoyl CoA (ECOAH20)
   H2O + Phenyl hexa 2 enoyl CoA ⇌ 3 Hydroxyphenylhexanoyl CoA  (cytosol)
   Genes: k141_5_7 or k141_94_79

79. 3 hydroxyacyl CoA dehydrogenase  3 oxophenyhexanoyl CoA (HACD16i)
   3 Hydroxyphenylhexanoyl CoA + NAD+ → 3 Oxophenylhexanoyl CoA + H+ + NADH  (cytosol)
   Genes: k141_94_79

80. Acetyl CoA C acyltransferase  3 oxophenylhexanoyl CoA (KAT16)
   3 Oxophenylhexanoyl CoA + CoA → Acetyl-CoA + 4 Phenyl butyryl CoA Phe C4CoA  (cytosol)
   Genes: k141_94_78

81. Acyl CoA dehydrogenase  Phenylbutyryl CoA (ACOAD18f)
   FAD + 4 Phenyl butyryl CoA Phe C4CoA + 2 H+ ⇌ FADH2 + 4 Phenyl but 2 enoyl CoA  (cytosol)
   Genes: k141_2_113

82. 3 hydroxyacyl CoA dehydratase  3 hydroxyphenylbutyryl CoA (ECOAH22)
   H2O + 4 Phenyl but 2 enoyl CoA ⇌ 3 Hydroxyphenylbutanoyl CoA  (cytosol)
   Genes: k141_5_7 or k141_94_79

83. 3 hydroxyacyl CoA dehydrogenase  3 oxophenybutyryl CoA (HACD18i)
   3 Hydroxyphenylbutanoyl CoA + NAD+ → 3 Oxophenylbutanoyl CoA + H+ + NADH  (cytosol)
   Genes: k141_94_79

84. Acetyl CoA C acyltransferase  3 oxophenylbutyryl CoA (KAT18)
   3 Oxophenylbutanoyl CoA + CoA → Acetyl-CoA + Phenylacetyl-CoA  (cytosol)
   Genes: k141_94_78

85. Fatty acid  CoA ligase  Phenyl pentanoate transport via vectoral Co A coupling (FACOALP50t2pp)
   ATP [cytosol] + CoA [cytosol] + H+ [periplasm] + 5 phenylvaleric acid [periplasm] → AMP [cytosol] + H+ [cytosol] + Diphosphate [cytosol] + Phenyl Pentanoyl CoA Phe C50CoA [cytosol]
   Genes: k141_149_96 or k141_91_14

86. Acyl CoA dehydrogenase  Phenylpentanoyl CoA (ACOAD17f)
   FAD + Phenyl Pentanoyl CoA Phe C50CoA + 2 H+ ⇌ FADH2 + Phenyl pent 2 enoyl CoA  (cytosol)
   Genes: k141_2_113

87. 3 hydroxyacyl CoA dehydratase  3 hydroxyphenylpentanoyl CoA (ECOAH21)
   H2O + Phenyl pent 2 enoyl CoA ⇌ 3 Hydroxyphenylpentanoyl CoA  (cytosol)
   Genes: k141_5_7 or k141_94_79

88. 3 hydroxyacyl CoA dehydrogenase  3 oxophenypentanoyl CoA (HACD17i)
   3 Hydroxyphenylpentanoyl CoA + NAD+ → 3 Oxophenylpentanoyl CoA + H+ + NADH  (cytosol)
   Genes: k141_94_79

89. Acetyl CoA C acyltransferase  3 oxophenylpentaoyl CoA (KAT17)
   3 Oxophenylpentanoyl CoA + CoA → Acetyl-CoA + 3 Phenyl propionyl CoA Phe C30 CoA  (cytosol)
   Genes: k141_94_78

90. Acyl CoA dehydrogenase  Phenylpropionyl CoA (ACOAD19f)
   FAD + 3 Phenyl propionyl CoA Phe C30 CoA + 2 H+ ⇌ Cinnamoyl CoA + FADH2  (cytosol)
   Genes: k141_2_113

91. Cinnamoyl CoA Hydrolase (CINNMCOAH)
   Cinnamoyl CoA + H2O → Trans-Cinnamate + CoA + H+  (cytosol)

92. Fatty acid  CoA ligase  Phenyl hexanoate transport via vectoral Co A coupling (FACOALP60t2pp)
   ATP [cytosol] + CoA [cytosol] + H+ [periplasm] + 6 Phenylhexanoic acid [periplasm] → AMP [cytosol] + H+ [cytosol] + Phenyl Hexanoyl CoA Phe C160CoA [cytosol] + Diphosphate [cytosol]
   Genes: k141_149_96 or k141_91_14

93. Fatty acid  CoA ligase  Phenyl heptanoate transport via vectoral Co A coupling (FACOALP70t2pp)
   ATP [cytosol] + CoA [cytosol] + H+ [periplasm] + 7 Phenylheptanoic acid [periplasm] → AMP [cytosol] + H+ [cytosol] + Phenyl Heptanoyl CoA Phe C70CoA [cytosol] + Diphosphate [cytosol]
   Genes: k141_149_96 or k141_91_14

94. Acyl CoA dehydrogenase  Phenylheptanoyl CoA (ACOAD15f)
   FAD + Phenyl Heptanoyl CoA Phe C70CoA + 2 H+ ⇌ FADH2 + Phenyl hepta 2 enoyl CoA  (cytosol)
   Genes: k141_2_113

95. 3 hydroxyacyl CoA dehydratase  3 hydroxyphenylheptanoyl CoA (ECOAH19)
   H2O + Phenyl hepta 2 enoyl CoA ⇌ 3 Hydroxyphenylheptanoyl CoA  (cytosol)
   Genes: k141_5_7 or k141_94_79

96. 3 hydroxyacyl CoA dehydrogenase  3 oxophenyheptanoyl CoA (HACD15i)
   3 Hydroxyphenylheptanoyl CoA + NAD+ → 3 Oxophenylheptanoyl CoA + H+ + NADH  (cytosol)
   Genes: k141_94_79

97. Acetyl CoA C acyltransferase  3 oxophenylheptanoyl CoA (KAT15)
   3 Oxophenylheptanoyl CoA + CoA → Acetyl-CoA + Phenyl Pentanoyl CoA Phe C50CoA  (cytosol)
   Genes: k141_94_78

98. Fatty acid  CoA ligase  Phenyl octanoate transport via vectoral Co A coupling (FACOALP80t2pp)
   ATP [cytosol] + CoA [cytosol] + H+ [periplasm] + 8 Phenyloctanoic acid [periplasm] → AMP [cytosol] + H+ [cytosol] + Phenyl Octanoyl CoA Phe C80CoA [cytosol] + Diphosphate [cytosol]
   Genes: k141_149_96 or k141_91_14

99. Fatty acid  CoA ligase  Phenyl nonanoate transport via vectoral Co A coupling (FACOALP90t2pp)
   ATP [cytosol] + CoA [cytosol] + H+ [periplasm] + 9 Phenylnonanoic acid [periplasm] → AMP [cytosol] + H+ [cytosol] + Phenyl nonanoyl CoA Phe C90CoA [cytosol] + Diphosphate [cytosol]
   Genes: k141_149_96 or k141_91_14

100. Acyl CoA dehydrogenase  Phenylnonanoyl CoA (ACOAD13f)
   FAD + Phenyl nonanoyl CoA Phe C90CoA + 2 H+ ⇌ FADH2 + Phenyl nona 2 enoyl CoA  (cytosol)
   Genes: k141_2_113

101. 3 hydroxyacyl CoA dehydratase  3 hydroxyphenylnonanoyl CoA (ECOAH17)
   H2O + Phenyl nona 2 enoyl CoA ⇌ 3 Hydroxyphenylnonanoyl CoA  (cytosol)
   Genes: k141_5_7 or k141_94_79

102. 3 hydroxyacyl CoA dehydrogenase  3 oxophenynonanoyl CoA (HACD13i)
   3 Hydroxyphenylnonanoyl CoA + NAD+ → 3 Oxophenylnonanoyl CoA + H+ + NADH  (cytosol)
   Genes: k141_94_79

103. Acetyl CoA C acyltransferase  3 oxophenylnonanoyl CoA (KAT13)
   3 Oxophenylnonanoyl CoA + CoA → Acetyl-CoA + Phenyl Heptanoyl CoA Phe C70CoA  (cytosol)
   Genes: k141_94_78

104. Fatty acid  CoA ligase  6 acetylthiohexanoate transport via vectoral Co A coupling (FACOALT60t2pp)
   6 acetylthiohexanoic acid [periplasm] + ATP [cytosol] + CoA [cytosol] + H+ [periplasm] → 6 Acetylthiohexanoyl CoA [cytosol] + AMP [cytosol] + H+ [cytosol] + Diphosphate [cytosol]
   Genes: k141_149_96 or k141_91_14

105. Acyl CoA dehydrogenase  6 acetylthiohexanoyl CoA (ACOAD20f)
   6 Acetylthiohexanoyl CoA + FAD + 2 H+ ⇌ 6 acetylthiohex 2 enoyl CoA + FADH2  (cytosol)
   Genes: k141_2_113

106. 3 hydroxyacyl CoA dehydratase  3 hydroxy 6 acetylthiohexanoyl CoA (ECOAH23)
   6 acetylthiohex 2 enoyl CoA + H2O ⇌ 3 Hydroxy 6 acetylthiohexanoyl CoA  (cytosol)
   Genes: k141_5_7 or k141_94_79

107. 3 hydroxyacyl CoA dehydrogenase  3 oxo 6acetylthiohexanoyl CoA (HACD19i)
   3 Hydroxy 6 acetylthiohexanoyl CoA + NAD+ → 3 Oxo 6 acetylthiohexanoyl CoA + H+ + NADH  (cytosol)
   Genes: k141_94_79

108. Acetyl CoA C acyltransferase  3 oxo 6 acetylthiohexanoyl CoA (KAT19)
   3 Oxo 6 acetylthiohexanoyl CoA + CoA → 4 Acetylthiobutanoyl CoA + Acetyl-CoA  (cytosol)
   Genes: k141_109_174 or k141_94_78

109. Acyl CoA dehydrogenase  4 acetylthiobutanoyl CoA (ACOAD21f)
   4 Acetylthiobutanoyl CoA + FAD + 2 H+ ⇌ 4 acetylthiobut 2 enoyl CoA + FADH2  (cytosol)
   Genes: k141_2_113

110. 3 hydroxyacyl CoA dehydratase  3 hydroxy 4 acetylthiobutanoyl CoA (ECOAH24)
   4 acetylthiobut 2 enoyl CoA + H2O ⇌ 3 Hydroxy 4 acetylthiobutanyl CoA  (cytosol)
   Genes: k141_5_7 or k141_94_79

111. 3 hydroxyacyl CoA dehydrogenase  3 oxo  11Z  octadecenyl CoA (HACD20i)
   3 hydroxy 11Z octadecenyl CoA + NAD+ → 3 oxo 11Z octadecenyl CoA + H+ + NADH  (cytosol)
   Genes: k141_94_79

112. Acetyl CoA C acyltransferase  cis hexadec 9 enoyl CoA (KAT20)
   3 oxo 11Z octadecenyl CoA + CoA → Acetyl-CoA + Hexadecenoyl-CoA (n-C16:1CoA)  (cytosol)
   Genes: k141_109_174 or k141_94_78

113. 3 hydroxyacyl CoA dehydrogenase  3 oxo  9Z  hexadecenyl CoA (HACD21i)
   S 3 hydroxy 9Z hexadecenyl CoA + NAD+ → 3 oxo 9Z hexadecenyl CoA + H+ + NADH  (cytosol)
   Genes: k141_94_79

114. Acetyl CoA C acyltransferase  cis tetradec 7 enoyl CoA (KAT21)
   3 oxo 9Z hexadecenyl CoA + CoA → Acetyl-CoA + Tetradecenoyl-CoA (n-C14:1CoA)  (cytosol)
   Genes: k141_109_174 or k141_94_78

115. 3 hydroxyacyl CoA dehydrogenase  3 oxo  7Z  tetradecenyl CoA (HACD22i)
   S 3 hydroxy 7Z tetradecenyl CoA + NAD+ → 3 oxo 7Z tetradecenyl CoA + H+ + NADH  (cytosol)
   Genes: k141_94_79

116. Acetyl CoA C acyltransferase  cis dodedec 5 enoyl CoA  C121d5 (KAT22)
   3 oxo 7Z tetradecenyl CoA + CoA → Acetyl-CoA + Cis dodedec 5 enoyl CoA  (cytosol)
   Genes: k141_109_174 or k141_94_78

117. 3 hydroxyacyl CoA dehydrogenase  3 oxo  5Z  dodedecenyl CoA (HACD23i)
   S 3 hydroxy 5Z dodedecenyl CoA + NAD+ → 3 oxo 5Z dodedecenyl CoA + H+ + NADH  (cytosol)
   Genes: k141_94_79

118. Acetyl CoA C acyltransferase  cis dec 3 enoyl CoA  C101d3 (KAT23)
   3 oxo 5Z dodedecenyl CoA + CoA → Acetyl-CoA + 1-decanoyl-CoA  (cytosol)
   Genes: k141_109_174 or k141_94_78

119. Decenyl coa cis trans isomerization  cis dec 3 enoyl CoA (23CTI1)
   1-decanoyl-CoA → Trans-Dec-2-enoyl-CoA + H+  (cytosol)
   Genes: k141_94_79

120. 3 hydroxyacyl CoA dehydrogenase  3 oxo  9Z  octadecenyl CoA (HACD24i)
   S 3 hydroxy 9Z octadecenyl CoA + NAD+ → 3 oxo 9Z octadecenyl CoA + H+ + NADH  (cytosol)
   Genes: k141_94_79

121. Acetyl CoA C acyltransferase  cis hexadec 7 enoyl CoA (KAT24)
   3 oxo 9Z octadecenyl CoA + CoA → Acetyl-CoA + Cis hexadec 7 enoyl CoA  (cytosol)
   Genes: k141_109_174 or k141_94_78

122. 3 hydroxyacyl CoA dehydrogenase  3 oxo  7Z  hexadecenyl CoA (HACD25i)
   S 3 hydroxy 7Z hexadecenyl CoA + NAD+ → 3 oxo 7Z hexadecenyl CoA + H+ + NADH  (cytosol)
   Genes: k141_94_79

123. Acetyl CoA C acyltransferase  cis tetradec 5 enoyl CoA (KAT25)
   3 oxo 7Z hexadecenyl CoA + CoA → Acetyl-CoA + Cis tetradec 5 enoyl CoATetradecenoyl CoA n C141d5CoA  (cytosol)
   Genes: k141_109_174 or k141_94_78

124. 3 hydroxyacyl CoA dehydrogenase  3 oxo  5Z  tetradecenyl CoA (HACD26i)
   3-hydroxy-(5Z)-dodecenoyl-CoA + NAD+ → 3 oxo 5Z tetradecenyl CoA + H+ + NADH  (cytosol)
   Genes: k141_94_79

125. Acetyl CoA C acyltransferase  cis dodedec 3 enoyl CoA  C121d3 (KAT26)
   3 oxo 5Z tetradecenyl CoA + CoA → Acetyl-CoA + Cis dodedec 3 enoyl CoAdodedecenoyl CoA n C121d3CoA  (cytosol)
   Genes: k141_109_174 or k141_94_78

126. Dodecenyl coa cis trans isomerization  cis dodec 3 enoyl CoA (23CTI2)
   Cis dodedec 3 enoyl CoAdodedecenoyl CoA n C121d3CoA → Trans-Dodec-2-enoyl-CoA  (cytosol)
   Genes: k141_94_79

127. 3 hydroxyacyl CoA dehydrogenase  3 oxo  6Z  octadecenyl CoA (HACD27i)
   S 3 hydroxy 6Z octadecenyl CoA + NAD+ → 3 oxo 6Z octadecenyl CoA + H+ + NADH  (cytosol)
   Genes: k141_94_79

128. Acetyl CoA C acyltransferase  cis hexadec 4 enoyl CoA (KAT27)
   3 oxo 6Z octadecenyl CoA + CoA → Acetyl-CoA + Cis hexadec 4 enoyl CoA  (cytosol)
   Genes: k141_109_174 or k141_94_78

129. 3 hydroxyacyl CoA dehydrogenase  3 oxo  4Z  hexadecenyl CoA (HACD28i)
   S 3 hydroxy 4Z hexadecenyl CoA + NAD+ → 3 oxo 4Z hexadecenyl CoA + H+ + NADH  (cytosol)
   Genes: k141_94_79

130. Acetyl CoA C acyltransferase  cis tetradec 2 enoyl CoA (KAT28)
   3 oxo 4Z hexadecenyl CoA + CoA → Acetyl-CoA + Cis tetradec 2 enoyl CoATetradecenoyl CoA n C141 2Z CoA  (cytosol)
   Genes: k141_109_174 or k141_94_78

131. Cis trans enoyl CoA isomerase  cis tetradec 2 enoyl CoA (CTI1)
   Cis tetradec 2 enoyl CoATetradecenoyl CoA n C141 2Z CoA ⇌ Trans-Tetradec-2-enoyl-CoA  (cytosol)

132. 3 hydroxyacyl CoA dehydrogenase  3 oxo  9Z 12Z  octadec dienyl CoA (HACD29i)
   S 3 hydroxy 9Z 12Z octadecedienyl CoA + NAD+ → 3 oxo 9Z 12Z octadec dienyl CoA + H+ + NADH  (cytosol)
   Genes: k141_94_79

133. Acetyl CoA C acyltransferase  cis cis hexadec 7 10 dienoyl CoA (KAT29)
   3 oxo 9Z 12Z octadec dienyl CoA + CoA → Acetyl-CoA + Cis cis hexadec 7 10 dienoyl CoA  (cytosol)
   Genes: k141_109_174 or k141_94_78

134. 3 hydroxyacyl CoA dehydrogenase  3 oxo  7Z 10Z  hexadec dienyl CoA (HACD30i)
   3-hydroxy-(7Z,10Z)-hexadecadienoyl-CoA + NAD+ → 3-oxo-(7Z,10Z)-hexadecadienoyl-CoA + H+ + NADH  (cytosol)
   Genes: k141_94_79

135. Acetyl CoA C acyltransferase  cis cis tetradec 5 8 dienoyl CoA (KAT30)
   3-oxo-(7Z,10Z)-hexadecadienoyl-CoA + CoA → Acetyl-CoA + Cis cis tetradec 5 8 dienoyl CoA  (cytosol)
   Genes: k141_109_174 or k141_94_78

136. 3 hydroxyacyl CoA dehydrogenase  3 oxo  5Z 8Z  tetradec dienyl CoA (HACD31i)
   S 3 hydroxy 5Z 8Z tetradecedienyl CoA + NAD+ → 3 oxo 5Z 8Z tetradec dienyl CoA + H+ + NADH  (cytosol)
   Genes: k141_94_79

137. Acetyl CoA C acyltransferase  cis cis dodedec 3 6 dienoyl CoA (KAT31)
   3 oxo 5Z 8Z tetradec dienyl CoA + CoA → Acetyl-CoA + Cis cis dodedec 3 6 dienoyl CoA  (cytosol)
   Genes: k141_109_174 or k141_94_78

138. Cis trans isomerization  cis trans isomerization  3Z 6Z dodec dienoyl CoA (23CTI3)
   Cis cis dodedec 3 6 dienoyl CoA → Trans cis dodedec 2 6 dienoyl CoA  (cytosol)
   Genes: k141_94_79

139. 3 hydroxyacyl CoA dehydrogenase  3 oxo  6Z  dodedecenyl CoA (HACD32i)
   S 3 hydroxy 6Z dodedecenyl CoA + NAD+ → 3 oxo 6Z dodedecenyl CoA + H+ + NADH  (cytosol)
   Genes: k141_94_79

140. Acetyl CoA C acyltransferase  4 cis decenoyl CoA (KAT32)
   3 oxo 6Z dodedecenyl CoA + CoA → Acetyl-CoA + 4 cis decenoyl CoA  (cytosol)
   Genes: k141_109_174 or k141_94_78

141. 3 hydroxyacyl CoA dehydrogenase  3 oxo  4Z  decenyl CoA (HACD33i)
   3 Hydroxy 4Z decenoyl CoA + NAD+ → 3 oxo 4Z decenoyl CoA + H+ + NADH  (cytosol)
   Genes: k141_94_79